One subsystem of AGORA2 Streptococcus salivarius JIM8777, a genome-scale metabolic model of Streptococcus salivarius JIM8777, version 2.01: 10 reactions and 11 genes.

1. L-alanine dehydrogenase, EC 1.4.1.1
   L-alanine + H2O + NAD+ => H+ + NADH + Ammonium + Pyruvate  (cytosol)
   Genes: 347253.5.489.peg

2. Alanine Racemase, EC 5.1.1.1
   L-alanine <=> D-alanine  (cytosol)
   Genes: 347253.5.1665.peg

3. D-alanine--D-alanine ligase (EC 6.3.2.4)
   2 D-alanine + ATP => ADP + D-Alanyl-D-alanine + H+ + phosphate  (cytosol)

4. N-Acetyl-L-Aspartate Amidohydrolase, EC 3.5.1.15
   N-acetyl-L-aspartate(2-) + H2O => Acetate + L-aspartate  (cytosol)
   Genes: g.26457.CDS.1683

5. Argininosuccinate Synthase, EC 6.3.4.5
   L-aspartate + ATP + L-citrulline => AMP + N(omega)-(L-Arginino)succinate + H+ + Diphosphate  (cytosol)
   Genes: 347253.5.1744_23.peg

6. Argininosuccinate Lyase, EC 4.3.2.1
   N(omega)-(L-Arginino)succinate <=> L-arginine + Fumarate  (cytosol)
   Genes: 347253.5.1743_26.peg or 347253.5.39_25.peg

7. asparagine synthetase, EC 6.3.1.1
   L-aspartate + ATP + Ammonium => AMP + L-asparagine + H+ + Diphosphate  (cytosol)
   Genes: 347253.5.300.peg

8. L-Asparagine Amidohydrolase / Cyanoamino Acid Metabolism / Nitrogen Metabolism Ec:3.5.1.1 Ec:3.5.1.38
   L-asparagine + H2O => L-aspartate + Ammonium  (cytosol)
   Genes: 347253.5.1659_15.peg

9. L-aspartase, EC 4.3.1.1
   L-aspartate => Fumarate + Ammonium  (cytosol)
   Genes: 347253.5.peg.301

10. Aspartate Transaminase, EC 2.6.1.1
   2-Oxoglutarate + L-aspartate <=> L-glutamate + Oxaloacetate  (cytosol)
   Genes: 347253.5.1117.peg or 347253.5.1431.peg

Genes: 347253.5.489.peg, 347253.5.1665.peg, 347253.5.1743_26.peg, 347253.5.39_25.peg, 347253.5.1744_23.peg, 347253.5.300.peg, 347253.5.peg.301, 347253.5.1117.peg, 347253.5.1431.peg, g.26457.CDS.1683, 347253.5.1659_15.peg

Subsystem: Alanine and aspartate metabolism